One subsystem of Lactobacillus sakei strain J54 (Tjmoutinho/Lactobacillus), a genome-scale metabolic model of Latilactobacillus sakei: 9 reactions and 11 genes.
The model file names no subsystems; reactions are grouped by the subsystem or pathway that their identifiers have in BiGG, VMH, KEGG or MetaCyc, so a group may be only a fragment of its pathway.

reaction | equation | compartment | EC | gene rule | PMID
Malonyl-CoA:pyruvate carboxytransferase | Pyruvate + Malonyl-CoA ⇌ Acetyl-CoA + Oxaloacetate | cytosol | 2.1.3.1 | 1599__SBML_DOTGSBML_DOT__peg_._1002 | -
(S)-2-Methyl-3-oxopropanoyl-CoA:pyruvate carboxyltransferase | Pyruvate + D-methylmalonyl-CoA ⇌ Oxaloacetate + Propionyl-CoA | cytosol | 2.1.3.1 | 1599__SBML_DOTGSBML_DOT__peg_._1002 | -
propanoyl-CoA:formate C-propanoyltransferase | CoA + 2-Oxobutyrate ⇌ Formate + Propionyl-CoA | cytosol | 2.3.1.-, 2.3.1.54 | 1599__SBML_DOTGSBML_DOT__peg_._1024 | -
propanoyl-CoA:phosphate propanoyltransferase | Phosphate + Propionyl-CoA ⇌ CoA + Propionyl phosphate | cytosol | 2.3.1.-, 2.3.1.222, 2.3.1.8 | 1599__SBML_DOTGSBML_DOT__peg_._1404 | -
ATP:propanoate phosphotransferase | ATP + Propionate ⇌ ADP + Propionyl phosphate | cytosol | 2.7.2.1, 2.7.2.15 | 1599__SBML_DOTGSBML_DOT__peg_._1358 or 1599__SBML_DOTGSBML_DOT__peg_._1741 or 1599__SBML_DOTGSBML_DOT__peg_._194 | -
glycerone-phosphate phosphate-lyase (methylglyoxal-forming) | Glycerone-phosphate → Phosphate + 2-Oxopropanal | cytosol | 4.2.3.3 | 1599__SBML_DOTGSBML_DOT__peg_._1211 | -
(S)-Methylmalonyl-CoA hydrolase | H2O + D-methylmalonyl-CoA ⇌ CoA + H+ + Methylmalonate | cytosol | 3.1.2.17 | 1599__SBML_DOTGSBML_DOT__peg_._693 | -
Propane-1,3-diol:NAD+ 1-oxidoreductase | NADH + H+ + Propanal ⇌ NAD + Optal | cytosol | 1.1.1.1, 1.1.1.202 | 1599__SBML_DOTGSBML_DOT__peg_._118 | -
2-Hydroxybutyrate:NAD+ oxidoreductase | NAD + 2-Hydroxybutyrate ⇌ NADH + H+ + 2-Oxobutyrate | cytosol | 1.1.1.27 | 1599__SBML_DOTGSBML_DOT__peg_._1678 or 1599__SBML_DOTGSBML_DOT__peg_._462 | -

Subsystem: Propanoate metabolism